AGORA2 Enterococcus faecalis SF105: Thiamine metabolism
Organism: Enterococcus faecalis SF105
9 reactions and 10 genes.

- Adenylyl-[ThiS protein] + S-sulfanylcysteine-[IscS protein] + NADPH ⇌ AMP + HS-[IscS protein] + NADP+ + Thiocarboxy-[ThiS protein] in the cytosol. tRNA uracil 4-sulfurtransferase, encoded by 1158658.3.558_15.peg.
- ATP + L-cysteine + 1-deoxy-D-xylulose 5-phosphate + L-tyrosine → 4-Hydroxy-benzyl alcohol + 4-Methyl-5-(2-phosphoethyl)-thiazole + L-alanine + AMP + CO2 + H2O + H+ + Diphosphate in the cytosol. thiazole phosphate synthesis, encoded by unknown gene and (UM9_RS18240 or UM9_RS16605) and unknown genes.
- 2-Methyl-4-amino-5-hydroxymethylpyrimidine diphosphate + 4-Methyl-5-(2-phosphoethyl)-thiazole + H+ → Diphosphate + Thiamin monophosphate in the cytosol. thiamine-phosphate diphosphorylase (EC 2.5.1.3), encoded by UM9_RS19525.
- 2-Methyl-4-amino-5-hydroxymethylpyrimidine diphosphate + 4-Methyl-5-[2-(phosphonooxy)ethyl]-1,3-thiazole-2-carboxylate + 2 H+ ⇌ CO2 + Diphosphate + Thiamin monophosphate in the cytosol. Thiamine-phosphate diphosphorylase, encoded by 1158658.3.2980_5.peg.
- ATP + Thiamin → AMP + H+ + Thiamine diphosphate in the cytosol. Thiamin Pyrophosphokinase (Ec 2.7.6.2), encoded by UM9_RS08290.
- H2O + Thiamin → 4-Amino-5-hydroxymethyl-2-methylpyrimidine + 4-Methyl-5-(2-hydroxyethyl)-thiazole + H+ in the cytosol. thiaminase (EC 3.5.99.2), encoded by UM9_RS19480.
- 4-Amino-5-hydroxymethyl-2-methylpyrimidine + ATP → 4-Amino-2-methyl-5-phosphomethylpyrimidine + ADP + H+ in the cytosol. hydroxymethylpyrimidine kinase (ATP) (EC 2.7.1.49), encoded by UM9_RS19520.
- 4-Amino-2-methyl-5-phosphomethylpyrimidine + ATP → 2-Methyl-4-amino-5-hydroxymethylpyrimidine diphosphate + ADP in the cytosol. phosphomethylpyrimidine kinase (EC 2.7.4.7), encoded by 1158658.3.2979_18.peg.
- 4-Methyl-5-(2-hydroxyethyl)-thiazole + ATP → 4-Methyl-5-(2-phosphoethyl)-thiazole + ADP + H+ in the cytosol. hydroxyethylthiazole kinase (EC 2.7.1.50), encoded by UM9_RS19530.

Genes: UM9_RS19530, UM9_RS19520, 1158658.3.2979_18.peg, 1158658.3.558_15.peg, UM9_RS18240, UM9_RS16605, UM9_RS08290, UM9_RS19480, UM9_RS19525, 1158658.3.2980_5.peg